# Cardiolipin Biosynthesis CL(16:0/18:4(6Z,9Z,12Z,15Z)/22:5(4Z,7Z,10Z,13Z,16Z)/18:4(6Z,9Z,12Z,15Z)) (SMP0243812)

Organism: Homo sapiens
Category: Metabolite Pathway / Metabolic

## Summary
Cardiolipin (CL) is an important component of the inner mitochondrial membrane where it constitutes about 20% of the total lipid composition. It is essential for the optimal function of numerous enzymes that are involved in mitochondrial energy metabolism (Wikipedia). Cardiolipin biosynthesis occurs mainly in the mitochondria, but there also exists an alternative synthesis route for CDP-diacylglycerol that takes place in the endoplasmic reticulum. This second route may supplement this pathway. All membrane-localized enzymes are coloured dark green in the image. First, dihydroxyacetone phosphate (or glycerone phosphate) from glycolysis is used by the cytosolic enzyme glycerol-3-phosphate dehydrogenase [NAD(+)] to synthesize sn-glycerol 3-phosphate. Second, the mitochondrial outer membrane enzyme glycerol-3-phosphate acyltransferase esterifies an acyl-group to the sn-1 position of sn-glycerol 3-phosphate to form 1-acyl-sn-glycerol 3-phosphate (lysophosphatidic acid or LPA). Third, the enzyme 1-acyl-sn-glycerol-3-phosphate acyltransferase converts LPA into phosphatidic acid (PA or 1,2-diacyl-sn-glycerol 3-phosphate) by esterifying an acyl-group to the sn-2 position of the glycerol backbone. PA is then transferred to the inner mitochondrial membrane to continue cardiolipin synthesis. Fourth, magnesium-dependent phosphatidate cytidylyltransferase catalyzes the conversion of PA into CDP-diacylglycerol. Fifth, CDP-diacylglycerol--glycerol-3-phosphate 3-phosphatidyltransferase synthesizes phosphatidylglycerophosphate (PGP). Sixth, phosphatidylglycerophosphatase and protein-tyrosine phosphatase dephosphorylates PGP to form phosphatidylglycerol (PG). Last, cardiolipin synthase catalyzes the synthesis of cardiolipin by transferring a phosphatidyl group from a second CDP-diacylglycerol to PG. It requires a divalent metal cation cofactor.

## Reactions among these elements
1. Dihydroxyacetone phosphate + NADH => Glycerol 3-phosphate + NAD; enzyme: Glycerol-3-phosphate dehydrogenase [NAD(+)], cytoplasmic (GPD1)
2. LysoPA(16:0/0:0) + Stearidonoyl-CoA => Coenzyme A + PA(16:0/18:4(6Z,9Z,12Z,15Z)); enzyme: 1-Acyl-sn-glycerol-3-phosphate acyltransferase epsilon

## Proteins
Glycerol-3-phosphate dehydrogenase [NAD(+)], cytoplasmic (GPD1, P21695); 1-Acyl-sn-glycerol-3-phosphate acyltransferase epsilon (AGPAT5, Q9NUQ2); Phosphatidate cytidylyltransferase 2 (CDS2, O95674); CDP-diacylglycerol--glycerol-3-phosphate 3-phosphatidyltransferase, mitochondrial (PGS1, Q32NB8); Phosphatidylglycerophosphatase and protein-tyrosine phosphatase 1 (PTPMT1, Q8WUK0); Cardiolipin synthase (CRLS1, Q9UJA2); Glycerol-3-phosphate acyltransferase

## Genes in the diagram
GPAM

## Metabolites
Coenzyme A; Cytidine monophosphate; Cytidine triphosphate; Dihydroxyacetone phosphate; Glycerol 3-phosphate; Hydrogen Ion; LysoPA(16:0/0:0); NAD; NADH; PA(16:0/18:4(6Z,9Z,12Z,15Z)); PG(16:0/16:0); Phosphate; Pyrophosphate; Stearidonoyl-CoA; Water

## References
PMID 16678169, PMID 21173190, PMID 22409430, PMID 18238778, PMID 16460752, PMID 24549054, PMID 7772607, PMID 14702039, PMID 17974005